Polaromonas sp. JS666 SEED model (ModelSEED/ProjectNotebooks): D-galactonate catabolism
Organism: Polaromonas sp. JS666
3 reactions and 3 genes.

reaction | equation | compartment | EC | gene rule | PMID
rxn02173: D-Galactonate hydro-lyase | D-Galactonate => H2O + 2-Dehydro-3-deoxy-D-galactonate | cytosol | 4.2.1.6 | peg.1016 | -
rxn02429: ATP:2-dehydro-3-deoxy-galactonokinase | ATP + 2-Dehydro-3-deoxy-D-galactonate <=> ADP + 2-Dehydro-3-deoxy-D-galactonate 6-phosphate | cytosol | 2.7.1.58 | peg.2456 | -
rxn00783: 2-Dehydro-3-deoxy-D-galactonate-6-phosphate | 2-Dehydro-3-deoxy-D-galactonate 6-phosphate <=> Pyruvate + Glyceraldehyde3-phosphate | cytosol | 4.1.2.21 | peg.2455 | -